Biosynthesis of secondary metabolites - Rhodococcus globerulus (part 2 of 3)
KEGG pathway rgo01110
Organism: Rhodococcus globerulus (Prokaryotes > Bacteria > Actinomycetota > Rhodococcus)
Derived from the reference map by orthology, which does not show that the pathway is active here.

Ornithine-ammonia cycle (module M00978, partly present):
Step 4: L-Citrulline <=> N-(L-Arginino)succinate. ATP + L-Citrulline + L-Aspartate <=> AMP + Diphosphate + N-(L-Arginino)succinate (R01954, EC 6.3.4.5). Catalysed by argininosuccinate synthase: KYT97_05105.
Step 5: N-(L-Arginino)succinate <=> L-Arginine. N-(L-Arginino)succinate <=> Fumarate + L-Arginine (R01086, EC 4.3.2.1). Catalysed by argininosuccinate lyase: argH (KYT97_05100).
Step 6: L-Arginine <=> CO2 + Ammonia. Reaction R13308. No gene is listed for this step.

Phenylalanine biosynthesis, chorismate => phenylpyruvate => phenylalanine (module M00024, partly present):
Step 1: Chorismate <=> Prephenate (R01715, EC 5.4.99.5). Catalysed by chorismate mutase: KYT97_29370.
Step 2: Prephenate <=> Phenylpyruvate. Prephenate <=> Phenylpyruvate + H2O + CO2 (R01373, EC 4.2.1.51). Catalysed by prephenate dehydratase: pheA (KYT97_20410).
Step 3: Phenylpyruvate <=> L-Phenylalanine. L-Phenylalanine + 2-Oxoglutarate <=> Phenylpyruvate + L-Glutamate (R00694, EC 2.6.1.1, 2.6.1.9). Catalysed by aspartate aminotransferase: KYT97_21010; histidinol-phosphate aminotransferase: KYT97_05910, hisC, cobC.

Ergothioneine biosynthesis, bacteria, histidine => ergothioneine (module M01062, partly present):
Step 1: L-Glutamate + L-Cysteine => gamma-L-Glutamyl-L-cysteine. ATP + L-Glutamate + L-Cysteine <=> ADP + Orthophosphate + gamma-L-Glutamyl-L-cysteine (R00894, EC 6.3.2.2). Catalysed by glutamate---cysteine ligase: egtA (KYT97_28835).
Step 2: New starting compound: L-Histidine => Hercynine. L-Histidine + 3 S-Adenosyl-L-methionine + H+ <=> Hercynine + 3 S-Adenosyl-L-homocysteine (R01169, EC 2.1.1.44). Catalysed by L-histidine Nalpha-methyltransferase: egtD (KYT97_28820).
Step 3: gamma-L-Glutamyl-L-cysteine + Hercynine => gamma-L-Glutamyl-S-(hercyn-2-yl)-L-cysteine S-oxide. Hercynine + gamma-L-Glutamyl-L-cysteine + Oxygen <=> gamma-L-Glutamyl-S-(hercyn-2-yl)-L-cysteine S-oxide + H2O (R11013, EC 1.14.99.50). Catalysed by gamma-glutamyl hercynylcysteine S-oxide synthase: egtB (KYT97_28830).
Step 4: gamma-L-Glutamyl-S-(hercyn-2-yl)-L-cysteine S-oxide => S-(Hercyn-2-yl)-L-cysteine S-oxide. gamma-L-Glutamyl-S-(hercyn-2-yl)-L-cysteine S-oxide + H2O <=> S-(Hercyn-2-yl)-L-cysteine S-oxide + L-Glutamate (R11021, EC 3.5.1.118). Catalysed by gamma-glutamyl hercynylcysteine S-oxide hydrolase: egtC (KYT97_28825).
Step 5: S-(Hercyn-2-yl)-L-cysteine S-oxide => Ergothioneine. Reaction R11023. No gene is listed for this step.

Grixazone biosynthesis, aspartate 4-semialdehyde => grixazone B (module M00905, partly present):
Step 1: L-Aspartate 4-semialdehyde => 2-Amino-4,5-dihydroxy-6-oxo-7-(phosphooxy)heptanoate. 2-Amino-4,5-dihydroxy-6-oxo-7-(phosphooxy)heptanoate <=> Glycerone phosphate + L-Aspartate 4-semialdehyde (R10673, EC 4.1.2.56). Catalysed by 2-amino-4,5-dihydroxy-6-oxo-7-(phosphooxy)heptanoate synthase: KYT97_13020.
Step 2: 2-Amino-4,5-dihydroxy-6-oxo-7-(phosphooxy)heptanoate <=> 3-Amino-4-hydroxybenzoate. 2-Amino-4,5-dihydroxy-6-oxo-7-(phosphooxy)heptanoate <=> 3-Amino-4-hydroxybenzoate + Orthophosphate + 2 H2O (R10469, EC 4.1.99.20). Catalysed by 3-amino-4-hydroxybenzoic acid synthase: KYT97_13025.
Step 3: 3-Amino-4-hydroxybenzoate <=> Grixazone B. Reaction R10720. No gene is listed for this step.

Zeaxanthin biosynthesis, lycopene => beta-carotene => zeaxanthin (module M01045, partly present):
Step 1: Lycopene <=> gamma-Carotene (R05341, EC 5.5.1.19). Catalysed by lycopene beta-cyclase: KYT97_03560.
Step 2: gamma-Carotene <=> beta-Carotene (R03824, EC 5.5.1.19). Catalysed by lycopene beta-cyclase: KYT97_03560.
Step 3: beta-Carotene <=> beta-Cryptoxanthin. Reaction R07558. No gene is listed for this step.
Step 4: beta-Cryptoxanthin <=> Zeaxanthin. Reaction R07559. No gene is listed for this step.

Further reactions:
* Obtusifoliol <=> 4alpha-Methyl-5alpha-ergosta-8,14,24(28)-trien-3beta-ol. Obtusifoliol + 3 [Reduced NADPH---hemoprotein reductase] + 3 Oxygen <=> 4alpha-Methyl-5alpha-ergosta-8,14,24(28)-trien-3beta-ol + Formate + 3 [Oxidized NADPH---hemoprotein reductase] + 4 H2O (R05731, EC 1.14.14.154). Catalysed by sterol 14alpha-demethylase: KYT97_05650.
* Lanosterol <=> 4,4-Dimethyl-5alpha-cholesta-8,14,24-trien-3beta-ol. Lanosterol + 3 [Reduced NADPH---hemoprotein reductase] + 3 Oxygen <=> 4,4-Dimethyl-5alpha-cholesta-8,14,24-trien-3beta-ol + Formate + 3 [Oxidized NADPH---hemoprotein reductase] + 4 H2O (R05640, EC 1.14.14.154). Catalysed by sterol 14alpha-demethylase: KYT97_05650.
* OPC8-CoA <=> trans-2-Enoyl-OPC8-CoA. OPC8-CoA + FAD <=> trans-2-Enoyl-OPC8-CoA + FADH2 (R07888, EC 1.3.3.6). Catalysed by acyl-CoA oxidase: KYT97_10300.
* 3-Oxo-OPC8-CoA <=> OPC6-CoA. OPC6-CoA + Acetyl-CoA <=> CoA + 3-Oxo-OPC8-CoA (R07891, EC 2.3.1.16). Catalysed by acetyl-CoA acyltransferase: KYT97_15565, KYT97_15855, KYT97_17440, KYT97_18820, KYT97_23475, KYT97_24325, KYT97_01770, KYT97_14065, KYT97_15105, KYT97_15215, KYT97_15555, KYT97_16025, KYT97_17920, KYT97_20235.
* OPC6-CoA <=> trans-2-Enoyl-OPC6-CoA. OPC6-CoA + FAD <=> trans-2-Enoyl-OPC6-CoA + FADH2 (R07892, EC 1.3.3.6). Catalysed by acyl-CoA oxidase: KYT97_10300.
* 3-Oxo-OPC6-CoA <=> OPC4-CoA. OPC4-CoA + Acetyl-CoA <=> CoA + 3-Oxo-OPC6-CoA (R07895, EC 2.3.1.16). Catalysed by acetyl-CoA acyltransferase: KYT97_15565, KYT97_15855, KYT97_17440, KYT97_18820, KYT97_23475, KYT97_24325, KYT97_01770, KYT97_14065, KYT97_15105, KYT97_15215, KYT97_15555, KYT97_16025, KYT97_17920, KYT97_20235.
* OPC4-CoA <=> trans-2-Enoyl-OPC4-CoA. OPC4-CoA + FAD <=> trans-2-Enoyl-OPC4-CoA + FADH2 (R07896, EC 1.3.3.6). Catalysed by acyl-CoA oxidase: KYT97_10300.
* 3-Oxo-OPC4-CoA <=> (+)-7-Isojasmonic acid CoA. (+)-7-Isojasmonic acid CoA + Acetyl-CoA <=> CoA + 3-Oxo-OPC4-CoA (R07899, EC 2.3.1.16). Catalysed by acetyl-CoA acyltransferase: KYT97_15565, KYT97_15855, KYT97_17440, KYT97_18820, KYT97_23475, KYT97_24325, KYT97_01770, KYT97_14065, KYT97_15105, KYT97_15215, KYT97_15555, KYT97_16025, KYT97_17920, KYT97_20235.
* Acetyl-CoA <=> Acetoacetyl-CoA. 2 Acetyl-CoA <=> CoA + Acetoacetyl-CoA (R00238, EC 2.3.1.16, 2.3.1.9). Catalysed by acetyl-CoA C-acetyltransferase: KYT97_02280, KYT97_13385, KYT97_13935, KYT97_14225, KYT97_14455, KYT97_15565, KYT97_15855, KYT97_15980, KYT97_16090, KYT97_17440, KYT97_18820, KYT97_20645, KYT97_21560, KYT97_21655, KYT97_23475, KYT97_24325, KYT97_24350, KYT97_26650, KYT97_28550, KYT97_28940, KYT97_30345; acetyl-CoA acyltransferase: KYT97_15565, KYT97_15855, KYT97_17440, KYT97_18820, KYT97_23475, KYT97_24325, KYT97_01770, KYT97_14065, KYT97_15105, KYT97_15215, KYT97_15555, KYT97_16025, KYT97_17920, KYT97_20235.
* (S)-3-Hydroxy-3-methylglutaryl-CoA <=> (R)-Mevalonate. (R)-Mevalonate + CoA + 2 NAD+ <=> (S)-3-Hydroxy-3-methylglutaryl-CoA + 2 NADH + 2 H+ (R02081, EC 1.1.1.88). Catalysed by hydroxymethylglutaryl-CoA reductase: KYT97_04090.
* 2-Phosphoglycolate <=> Glycolate. 2-Phosphoglycolate + H2O <=> Glycolate + Orthophosphate (R01334, EC 3.1.3.18). Catalysed by phosphoglycolate phosphatase: KYT97_25405.
* Glycolate + Oxygen <=> Glyoxylate + Hydrogen peroxide (R00475, EC 1.1.3.15). Catalysed by glycolate dehydrogenase FAD-linked subunit: KYT97_01515, KYT97_19615, KYT97_27645.
* Hydrogen peroxide <=> Oxygen. 2 Hydrogen peroxide <=> Oxygen + 2 H2O (R00009, EC 1.11.1.6). Catalysed by catalase: KYT97_02520, KYT97_12355, KYT97_12450, KYT97_21850.
* Glyoxylate + L-Glutamate <=> 2-Oxoglutarate + Glycine. Glycine + 2-Oxoglutarate <=> Glyoxylate + L-Glutamate (R00372, EC 2.6.1.-). Catalysed by 2-aminoadipate transaminase: KYT97_08130.
* Glycine <=> L-Serine. 5,10-Methylenetetrahydrofolate + Glycine + H2O <=> Tetrahydrofolate + L-Serine (R00945, EC 2.1.2.1). Catalysed by glycine hydroxymethyltransferase: KYT97_28385.
* Glycine <=> Ammonia. Glycine + Tetrahydrofolate + NAD+ <=> 5,10-Methylenetetrahydrofolate + Ammonia + CO2 + NADH + H+ (R01221, EC 1.4.1.27). Catalysed by glycine cleavage system P protein (glycine dehydrogenase): gcvP (KYT97_04810); dihydrolipoyl dehydrogenase: lpdA (KYT97_10890); glycine cleavage system T protein (aminomethyltransferase): gcvT (KYT97_06760); glycine cleavage system H protein: gcvH (KYT97_04835).
* 2-Methoxy-6-all-trans-polyprenyl-1,4-benzoquinol <=> 5-Methoxy-2-methyl-3-(all-trans-polyprenyl)benzene-1,4-diol. S-Adenosyl-L-methionine + 2-Methoxy-6-all-trans-polyprenyl-1,4-benzoquinol <=> S-Adenosyl-L-homocysteine + 5-Methoxy-2-methyl-3-(all-trans-polyprenyl)benzene-1,4-diol (R09737, EC 2.1.1.201). Catalysed by demethylmenaquinone methyltransferase / 2-methoxy-6-polyprenyl-1,4-benzoquinol methylase: KYT97_10070.
* D-Fructose 6-phosphate <=> D-Mannose 6-phosphate. D-Mannose 6-phosphate <=> D-Fructose 6-phosphate (R00772, EC 5.3.1.8). Catalysed by mannose-6-phosphate isomerase: manA (KYT97_07765), KYT97_12050.
* D-Mannose 6-phosphate <=> D-Mannose 1-phosphate (R01818, EC 5.4.2.8). Catalysed by phosphomannomutase: KYT97_07775, KYT97_08170.
* D-Mannose 1-phosphate <=> GDP-mannose. GTP + D-Mannose 1-phosphate <=> Diphosphate + GDP-mannose (R00885, EC 2.7.7.13). Catalysed by mannose-1-phosphate guanylyltransferase: KYT97_07815.
* Anthraniloyl-CoA <=> 2-Methylquinolin-4-ol. Anthraniloyl-CoA + 2 Malonyl-CoA <=> 2-Methylquinolin-4-ol + 3 CO2 + 3 CoA (R12049, EC 2.3.1.-). Catalysed by acyl carrier protein: KYT97_25485.
* Indoleglycerol phosphate <=> Indole. Indoleglycerol phosphate <=> Indole + D-Glyceraldehyde 3-phosphate (R02340, EC 4.2.1.20). Catalysed by tryptophan synthase alpha chain: trpA; tryptophan synthase beta chain: trpB; tryptophan synthase beta chain: KYT97_23385.
* L-Methionine <=> S-Adenosyl-L-methionine. Orthophosphate + Diphosphate + S-Adenosyl-L-methionine <=> ATP + L-Methionine + H2O (R00177, EC 2.5.1.6). Catalysed by S-adenosylmethionine synthetase: metK (KYT97_03175).
* L-4-Hydroxyphenylglycine + L-Arginine + L-Serine <=> Nocardicin G. 5 ATP + 3 L-4-Hydroxyphenylglycine + L-Arginine + L-Serine + H2O <=> 5 AMP + 5 Diphosphate + Nocardicin G + L-4-Hydroxyphenylglycyl-L-arginine (R10880). Catalysed by MbtH protein: KYT97_24590.
* delta-Carotene <=> alpha-Carotene (R06962, EC 5.5.1.19). Catalysed by lycopene beta-cyclase: KYT97_03560.
* Fe-coproporphyrin III <=> Heme. Fe-coproporphyrin III + 2 Hydrogen peroxide <=> Heme + 2 CO2 + 4 H2O (R11522, EC 1.3.98.5). Catalysed by hydrogen peroxide-dependent heme synthase: KYT97_01800.
* L-Arogenate <=> L-Phenylalanine. L-Arogenate <=> L-Phenylalanine + H2O + CO2 (R00691, EC 4.2.1.51). Catalysed by prephenate dehydratase: pheA.
* 3-Dehydroshikimate <=> 3,4-Dihydroxybenzoate. 3-Dehydroshikimate <=> 3,4-Dihydroxybenzoate + H2O (R01627, EC 4.2.1.118). Catalysed by 3-dehydroshikimate dehydratase: KYT97_26155.
* trans,trans-Farnesyl diphosphate <=> di-trans,poly-cis-Undecaprenyl diphosphate. trans,trans-Farnesyl diphosphate + 8 Isopentenyl diphosphate <=> di-trans,poly-cis-Undecaprenyl diphosphate + 8 Diphosphate (R06447, EC 2.5.1.31). Catalysed by undecaprenyl diphosphate synthase: KYT97_25665.
* Lanosterol <=> 4,4-Dimethyl-5alpha-cholesta-8,14,24-trien-3beta-ol. Lanosterol + 6 Reduced ferredoxin + 6 H+ + 3 Oxygen <=> 4,4-Dimethyl-5alpha-cholesta-8,14,24-trien-3beta-ol + Formate + 6 Oxidized ferredoxin + 4 H2O (R12323, EC 1.14.15.36). Catalysed by sterol 14alpha-demethylase: KYT97_05650.
* Acyl-carrier protein + Malonyl-CoA <=> Malonyl-[acyl-carrier protein]. Malonyl-CoA + Acyl-carrier protein <=> CoA + Malonyl-[acyl-carrier protein] (R01626, EC 2.3.1.39). Catalysed by [acyl-carrier-protein] S-malonyltransferase: KYT97_25480.
* Links Long-chain acyl-[acyl-carrier protein] + Malonyl-[acyl-carrier protein] and Acyl-carrier protein + Long-chain 3-oxoacyl-[acyl-carrier protein]. Long-chain acyl-[acyl-carrier protein] + Malonyl-[acyl-carrier protein] <=> Long-chain 3-oxoacyl-[acyl-carrier protein] + CO2 + Acyl-carrier protein (R13258, EC 2.3.1.293). Catalysed by meromycolic acid 3-oxoacyl-[acyl-carrier protein] synthase I: KYT97_25490.
* Links Very-long-chain acyl-[acyl-carrier protein] + Malonyl-[acyl-carrier protein] and Acyl-carrier protein + Very-long-chain 3-oxoacyl-[acyl-carrier protein]. Very-long-chain acyl-[acyl-carrier protein] + Malonyl-[acyl-carrier protein] <=> Very-long-chain 3-oxoacyl-[acyl-carrier protein] + CO2 + Acyl-carrier protein (R13262, EC 2.3.1.293). Catalysed by meromycolic acid 3-oxoacyl-[acyl-carrier protein] synthase I: KYT97_25490.
* Ultra-long-chain mono-unsaturated acyl-[acyl-carrier protein] + Malonyl-[acyl-carrier protein] <=> Ultra-long-chain mono-unsaturated 3-oxo-fatty acyl-[acyl-carrier protein]. Ultra-long-chain mono-unsaturated acyl-[acyl-carrier protein] + Malonyl-[acyl-carrier protein] <=> Ultra-long-chain mono-unsaturated 3-oxo-fatty acyl-[acyl-carrier protein] + CO2 + Acyl-carrier protein (R13266, EC 2.3.1.293). Catalysed by meromycolic acid 3-oxoacyl-[acyl-carrier protein] synthase I: KYT97_25490.
* Ultra-long-chain mono-unsaturated 3-oxo-fatty acyl-[acyl-carrier protein] <=> Ultra-long-chain mono-unsaturated (3R)-3-hydroxyacyl-[acyl-carrier protein]. Ultra-long-chain mono-unsaturated (3R)-3-hydroxyacyl-[acyl-carrier protein] + NADP+ <=> Ultra-long-chain mono-unsaturated 3-oxo-fatty acyl-[acyl-carrier protein] + NADPH + H+ (R13267, EC 1.1.1.-). Catalysed by meromycolic acid 3-oxoacyl-[acyl-carrier protein] reductase: KYT97_03605.
* Ultra-long-chain mono-unsaturated (3R)-3-hydroxyacyl-[acyl-carrier protein] <=> Ultra-long-chain mono-unsaturated trans-2-enoyl-[acyl-carrier protein]. Ultra-long-chain mono-unsaturated (3R)-3-hydroxyacyl-[acyl-carrier protein] <=> Ultra-long-chain mono-unsaturated trans-2-enoyl-[acyl-carrier protein] + H2O (R13268, EC 4.2.1.-). Catalysed by meromycolic acid (3R)-3-hydroxyacyl-[acyl-carrier protein] dehydratase HadA: KYT97_10025; meromycolic acid (3R)-3-hydroxyacyl-[acyl-carrier protein] dehydratase HadB: hadB (KYT97_10020).
* Ultra-long-chain mono-unsaturated trans-2-enoyl-[acyl-carrier protein] <=> Ultra-long-chain mono-unsaturated acyl-[acyl-carrier protein]. Ultra-long-chain mono-unsaturated acyl-[acyl-carrier protein] + NAD+ <=> Ultra-long-chain mono-unsaturated trans-2-enoyl-[acyl-carrier protein] + NADH + H+ (R13269, EC 1.3.1.118). Catalysed by meromycolic acid enoyl-[acyl-carrier protein] reductase: fabI (KYT97_03610).
* Ultra-long-chain di-unsaturated 3-oxo-fatty acyl-[acyl-carrier protein] <=> Ultra-long-chain di-unsaturated (3R)-3-hydroxyacyl-[acyl-carrier protein]. Ultra-long-chain di-unsaturated (3R)-3-hydroxyacyl-[acyl-carrier protein] + NADP+ <=> Ultra-long-chain di-unsaturated 3-oxo-fatty acyl-[acyl-carrier protein] + NADPH + H+ (R13271, EC 1.1.1.-). Catalysed by meromycolic acid 3-oxoacyl-[acyl-carrier protein] reductase: KYT97_03605.
* Ultra-long-chain di-unsaturated (3R)-3-hydroxyacyl-[acyl-carrier protein] <=> Ultra-long-chain di-unsaturated trans-2-enoyl-[acyl-carrier protein]. Ultra-long-chain di-unsaturated (3R)-3-hydroxyacyl-[acyl-carrier protein] <=> Ultra-long-chain di-unsaturated trans-2-enoyl-[acyl-carrier protein] + H2O (R13272, EC 4.2.1.-). Catalysed by meromycolic acid (3R)-3-hydroxyacyl-[acyl-carrier protein] dehydratase HadB: hadB.
* Ultra-long-chain di-unsaturated trans-2-enoyl-[acyl-carrier protein] <=> Ultra-long-chain di-unsaturated acyl-[acyl-carrier protein]. Ultra-long-chain di-unsaturated acyl-[acyl-carrier protein] + NAD+ <=> Ultra-long-chain di-unsaturated trans-2-enoyl-[acyl-carrier protein] + NADH + H+ (R13273, EC 1.3.1.118). Catalysed by meromycolic acid enoyl-[acyl-carrier protein] reductase: fabI.
* Acetyl-CoA <=> Malonyl-CoA. ATP + Acetyl-CoA + HCO3- <=> ADP + Orthophosphate + Malonyl-CoA (R00742, EC 6.4.1.2). Catalysed by acetyl-CoA carboxylase biotin carboxyl carrier protein: KYT97_07610; acetyl-CoA/propionyl-CoA/long-chain acyl-CoA carboxylase, biotin carboxylase, biotin carboxyl carrier protein: KYT97_07950, KYT97_23675; acetyl-CoA/propionyl-CoA carboxylase carboxyl transferase subunit: KYT97_25495.
* Acetaldehyde <=> Acetate. Acetaldehyde + NAD+ + H2O <=> Acetate + NADH + H+ (R00710, EC 1.2.1.3). Catalysed by aldehyde dehydrogenase (NAD+): KYT97_04405, KYT97_05675, KYT97_06140, KYT97_13475, KYT97_15385, KYT97_15430, KYT97_15790, KYT97_22195, KYT97_23215, KYT97_23610, KYT97_23780.
* Acetate <=> Acetyl-CoA. ATP + Acetate + CoA <=> AMP + Diphosphate + Acetyl-CoA (R00235, EC 6.2.1.1). Catalysed by acetyl-CoA synthetase: KYT97_00405, acs (KYT97_22065).
* Propanoyl-CoA + Acetyl-CoA <=> 2-Methylacetoacetyl-CoA. Propanoyl-CoA + Acetyl-CoA <=> CoA + 2-Methylacetoacetyl-CoA (R00927, EC 2.3.1.16). Catalysed by acetyl-CoA acyltransferase: KYT97_15565, KYT97_15855, KYT97_17440, KYT97_18820, KYT97_23475, KYT97_24325, KYT97_01770, KYT97_14065, KYT97_15105, KYT97_15215, KYT97_15555, KYT97_16025, KYT97_17920, KYT97_20235.
* cis-beta-D-Glucosyl-2-hydroxycinnamate <=> cis-2-Hydroxycinnamate. cis-beta-D-Glucosyl-2-hydroxycinnamate + H2O <=> cis-2-Hydroxycinnamate + D-Glucose (R04998, EC 3.2.1.21). Catalysed by beta-glucosidase: KYT97_12545, KYT97_26175; beta-glucosidase: KYT97_02055, KYT97_05925, KYT97_24085.
* Acetaldehyde <=> Acetate. Acetaldehyde + NADP+ + H2O <=> Acetate + NADPH + H+ (R00711, EC 1.2.1.-). Catalysed by aldehyde dehydrogenase: KYT97_09510.
* Malonyl-CoA <=> Dodecanoyl-[acyl-carrier protein]. Malonyl-CoA + Acetyl-CoA <=> Dodecanoyl-[acyl-carrier protein] (R11671). Catalysed by 3-oxoacyl-[acyl-carrier protein] reductase: KYT97_03030, KYT97_12585, KYT97_13390, KYT97_13600, KYT97_14080, fabG (KYT97_16100), KYT97_16560, KYT97_17245, fabG (KYT97_17460), KYT97_18880, KYT97_21540, KYT97_23580; [acyl-carrier-protein] S-malonyltransferase: KYT97_25480.
* L-Aspartate <=> Oxaloacetate. L-Aspartate + 2-Oxoglutarate <=> Oxaloacetate + L-Glutamate (R00355, EC 2.6.1.1). Catalysed by aspartate aminotransferase: KYT97_21010.
* Pyruvate <=> Phosphoenolpyruvate. ATP + Pyruvate <=> ADP + Phosphoenolpyruvate (R00200, EC 2.7.1.40). Catalysed by pyruvate kinase: pyk (KYT97_05505).
* Pyruvate <=> Acetyl-CoA. Pyruvate + CoA + NAD+ <=> Acetyl-CoA + CO2 + NADH + H+ (R00209, EC 1.2.1.104). Catalysed by pyruvate dehydrogenase E1 component: aceE (KYT97_25470); dihydrolipoyl dehydrogenase: lpdA; pyruvate dehydrogenase E2 component (dihydrolipoyllysine-residue acetyltransferase): sucB (KYT97_06775), KYT97_23575.
* Oxaloacetate <=> Phosphoenolpyruvate. GTP + Oxaloacetate <=> GDP + Phosphoenolpyruvate + CO2 (R00431, EC 4.1.1.32). Catalysed by phosphoenolpyruvate carboxykinase (GTP): KYT97_13500.
* Oxaloacetate <=> Phosphoenolpyruvate. ITP + Oxaloacetate <=> IDP + Phosphoenolpyruvate + CO2 (R00726, EC 4.1.1.32). Catalysed by phosphoenolpyruvate carboxykinase (GTP): KYT97_13500.
* Sinapyl alcohol <=> Syringyl lignin (R03919, EC 1.11.1.21). Catalysed by catalase-peroxidase: katG (KYT97_00550).
* Dopamine <=> 3,4-Dihydroxyphenylacetaldehyde. Dopamine + H2O + Oxygen <=> 3,4-Dihydroxyphenylacetaldehyde + Ammonia + Hydrogen peroxide (R04300, EC 1.4.3.4). Catalysed by monoamine oxidase: KYT97_23595.
* L-Tyrosine <=> 3-(4-Hydroxyphenyl)pyruvate. L-Tyrosine + 2-Oxoglutarate <=> 3-(4-Hydroxyphenyl)pyruvate + L-Glutamate (R00734, EC 2.6.1.1, 2.6.1.9). Catalysed by aspartate aminotransferase: KYT97_21010; histidinol-phosphate aminotransferase: KYT97_05910, hisC, cobC.
* Coniferyl alcohol <=> Guaiacyl lignin (R02596, EC 1.11.1.21). Catalysed by catalase-peroxidase: katG.
* 4-Coumaryl alcohol <=> p-Hydroxyphenyl lignin (R04007, EC 1.11.1.21). Catalysed by catalase-peroxidase: katG.
* all-trans-Neurosporene <=> beta-Zeacarotene (R04801, EC 5.5.1.19). Catalysed by lycopene beta-cyclase: KYT97_03560.
* Isopentenyl diphosphate + Geranyl diphosphate <=> 2-cis,6-trans-Farnesyl diphosphate. Geranyl diphosphate + Isopentenyl diphosphate <=> 2-cis,6-trans-Farnesyl diphosphate + Diphosphate (R08528, EC 2.5.1.68). Catalysed by short-chain Z-isoprenyl diphosphate synthase: KYT97_28400.
* Dimethylallyl diphosphate <=> tRNA containing 6-isopentenyladenosine. Dimethylallyl diphosphate + tRNA adenine <=> Diphosphate + tRNA containing 6-isopentenyladenosine (R01122, EC 2.5.1.75). Catalysed by tRNA dimethylallyltransferase: miaA (KYT97_01365).
* Dimethylallyl diphosphate <=> 1-Hydroxy-2-methyl-2-butenyl 4-diphosphate. Dimethylallyl diphosphate + 2 Oxidized ferredoxin + H2O <=> 1-Hydroxy-2-methyl-2-butenyl 4-diphosphate + 2 Reduced ferredoxin + 2 H+ (R08210, EC 1.17.7.4). Catalysed by 4-hydroxy-3-methylbut-2-en-1-yl diphosphate reductase: KYT97_28320.
* Menaquinone <=> Menaquinol. Menaquinone + H+ + NADH <=> Menaquinol + NAD+ (R02964, EC 1.6.5.2). Catalysed by NAD(P)H dehydrogenase (quinone): KYT97_10875, KYT97_29425.
* (2S,3S)-2,3-Dihydro-2,3-dihydroxybenzoate <=> 2,3-Dihydroxybenzoate. (2S,3S)-2,3-Dihydro-2,3-dihydroxybenzoate + NAD+ <=> 2,3-Dihydroxybenzoate + NADH + H+ (R01505, EC 1.3.1.28). Catalysed by 2,3-dihydro-2,3-dihydroxybenzoate dehydrogenase: KYT97_13105.
* 2,3-Dihydroxybenzoate <=> Enterochelin. 6 ATP + 3 2,3-Dihydroxybenzoate + 3 L-Serine <=> Enterochelin + 6 AMP + 6 Diphosphate (R07644, EC 6.3.2.14). Catalysed by enterobactin synthetase component D / holo-[acyl-carrier protein] synthase: KYT97_00780; 2,3-dihydroxybenzoate---[aryl-carrier protein] ligase: KYT97_13110.
* Phylloquinol <=> Phylloquinone. Phylloquinone + NADH + H+ <=> Phylloquinol + NAD+ (R03816, EC 1.6.5.2). Catalysed by NAD(P)H dehydrogenase (quinone): KYT97_10875, KYT97_29425.
* Diacetyl <=> (S)-Acetoin. Diacetyl + NADH + H+ <=> (S)-Acetoin + NAD+ (R09078, EC 1.1.1.304). Catalysed by meso-butanediol dehydrogenase / (S,S)-butanediol dehydrogenase / diacetyl reductase: KYT97_22710.
* L-Valine <=> 3-Methyl-2-oxobutanoic acid. L-Valine + Pyruvate <=> 3-Methyl-2-oxobutanoic acid + L-Alanine (R01215, EC 2.6.1.66). Catalysed by alanine-synthesizing transaminase: KYT97_11900.
* L-Valine <=> 3-Methyl-2-oxobutanoic acid. L-Valine + H2O + NAD+ <=> 3-Methyl-2-oxobutanoic acid + Ammonia + NADH + H+ (R01434, EC 1.4.1.23). Catalysed by valine dehydrogenase (NAD+): KYT97_27185.
* 2-Oxoglutarate <=> Succinyl-CoA. 2-Oxoglutarate + CoA + NAD+ <=> Succinyl-CoA + CO2 + NADH + H+ (R08549, EC 1.2.1.105). Catalysed by dihydrolipoyl dehydrogenase: lpdA; multifunctional 2-oxoglutarate metabolism enzyme: KYT97_27780.
* L-Glutamate <=> 2-Oxoglutarate. 2 L-Glutamate + NADP+ <=> L-Glutamine + 2-Oxoglutarate + NADPH + H+ (R00114, EC 1.4.1.13). Catalysed by glutamate synthase (NADPH) large chain: gltB (KYT97_05515), gltB (KYT97_19805); glutamate synthase (NADPH) small chain: KYT97_05510, KYT97_19810.
* L-Glutamate <=> L-Glutamyl 5-phosphate. ATP + L-Glutamate <=> ADP + L-Glutamyl 5-phosphate (R00239, EC 2.7.2.11). Catalysed by glutamate 5-kinase: proB (KYT97_26085).
* L-Glutamate <=> N-Acetyl-L-glutamate. Acetyl-CoA + L-Glutamate <=> CoA + N-Acetyl-L-glutamate (R00259, EC 2.3.1.1). Catalysed by amino-acid N-acetyltransferase: KYT97_01240; glutamate N-acetyltransferase / amino-acid N-acetyltransferase: argJ (KYT97_05130); N-acetylglutamate synthase: KYT97_11140.
* N-Acetyl-L-glutamate <=> N-Acetyl-L-glutamate 5-phosphate. ATP + N-Acetyl-L-glutamate <=> ADP + N-Acetyl-L-glutamate 5-phosphate (R02649, EC 2.7.2.8). Catalysed by acetylglutamate kinase: argB (KYT97_05125).
* L-Glutamate + L-Aspartate 4-semialdehyde <=> 2-Oxoglutarate + L-2,4-Diaminobutanoate (R06977, EC 2.6.1.76). Catalysed by diaminobutyrate-2-oxoglutarate transaminase: ectB (KYT97_26060).
* Uroporphyrinogen I <=> Coproporphyrinogen I. Uroporphyrinogen I <=> Coproporphyrinogen I + 4 CO2 (R04972, EC 4.1.1.37). Catalysed by uroporphyrinogen decarboxylase: hemE.
* Coproporphyrinogen III <=> Coproporphyrin III. Coproporphyrinogen III + 3 Oxygen <=> Coproporphyrin III + 3 Hydrogen peroxide (R04178, EC 1.3.3.15). Catalysed by protoporphyrinogen/coproporphyrinogen III oxidase: KYT97_01795.
* Protoporphyrin <=> Magnesium protoporphyrin. ATP + Protoporphyrin + Magnesium cation + H2O <=> ADP + Orthophosphate + Magnesium protoporphyrin + 2 H+ (R03877, EC 6.6.1.1). Catalysed by magnesium chelatase subunit D: KYT97_00615; magnesium chelatase subunit I: KYT97_29295.
* Heme <=> Heme O. Heme + H2O + trans,trans-Farnesyl diphosphate <=> Heme O + Diphosphate (R07411, EC 2.5.1.141). Catalysed by heme o synthase: KYT97_03445.
* Heme O <=> Heme A. Heme O + H2O + 2 Acceptor <=> Heme A + 2 Reduced acceptor (R07412, EC 1.17.99.9). Catalysed by heme a synthase: KYT97_03470.
* Heme <=> Biliverdin. Heme + 6 Reduced ferredoxin + 3 Oxygen + 6 H+ <=> Biliverdin + Fe2+ + CO + 6 Oxidized ferredoxin + 3 H2O (R11579, EC 1.14.15.20). Catalysed by heme oxygenase (biliverdin-producing, ferredoxin): KYT97_04715.
* 3-Phospho-D-glycerate <=> 3-Phospho-D-glyceroyl phosphate. ATP + 3-Phospho-D-glycerate <=> ADP + 3-Phospho-D-glyceroyl phosphate (R01512, EC 2.7.2.3). Catalysed by phosphoglycerate kinase: KYT97_03300.
* 3-Phospho-D-glycerate <=> 3-Phosphonooxypyruvate. 3-Phospho-D-glycerate + NAD+ <=> 3-Phosphonooxypyruvate + NADH + H+ (R01513, EC 1.1.1.95). Catalysed by D-3-phosphoglycerate dehydrogenase / 2-oxoglutarate reductase: serA (KYT97_25215).
* L-Serine <=> Pyruvate. L-Serine <=> Pyruvate + Ammonia (R00220, EC 4.3.1.19). Catalysed by threonine dehydratase: ilvA (KYT97_06335), KYT97_17260.
* L-Serine <=> O-Phospho-L-serine. O-Phospho-L-serine + H2O <=> L-Serine + Orthophosphate (R00582, EC 3.1.3.3). Catalysed by phosphoserine phosphatase: serB (KYT97_07070).
* O-Phospho-L-serine <=> 3-Phosphonooxypyruvate. O-Phospho-L-serine + 2-Oxoglutarate <=> 3-Phosphonooxypyruvate + L-Glutamate (R04173, EC 2.6.1.52). Catalysed by phosphoserine aminotransferase: serC (KYT97_30060).
* L-Serine <=> L-Cysteine. L-Serine + Hydrogen sulfide <=> L-Cysteine + H2O (R00891, EC 4.2.1.22). Catalysed by cystathionine beta-synthase: KYT97_28540.
* L-Serine <=> L-Cystathionine. L-Serine + L-Homocysteine <=> L-Cystathionine + H2O (R01290, EC 4.2.1.22). Catalysed by cystathionine beta-synthase: KYT97_28540.
* L-Cystathionine <=> L-Cysteine. L-Cystathionine + H2O <=> L-Cysteine + Ammonia + 2-Oxobutanoate (R01001, EC 4.4.1.1). Catalysed by cystathionine gamma-lyase: KYT97_00025.
* L-Homocysteine <=> L-Methionine. 5-Methyltetrahydrofolate + L-Homocysteine <=> Tetrahydrofolate + L-Methionine (R00946, EC 2.1.1.13). Catalysed by 5-methyltetrahydrofolate--homocysteine methyltransferase: metH (KYT97_04635).
* 2-(2'-Methylthio)ethylmalic acid <=> 3-(2'-Methylthio)ethylmalic acid (R08620, EC 4.2.1.170). Catalysed by 3-isopropylmalate/(R)-2-methylmalate dehydratase large subunit: leuC.
* 2-Oxo-5-methylthiopentanoic acid <=> Homomethionine. 2-Oxo-5-methylthiopentanoic acid + L-Amino acid <=> Homomethionine + 2-Oxo acid (R08622, EC 2.6.1.-). Catalysed by branched-chain amino acid aminotransferase: KYT97_06755.
* L-Homocysteine <=> L-Methionine. 5-Methyltetrahydropteroyltri-L-glutamate + L-Homocysteine <=> Tetrahydropteroyltri-L-glutamate + L-Methionine (R04405, EC 2.1.1.14). Catalysed by 5-methyltetrahydropteroyltriglutamate--homocysteine methyltransferase: metE (KYT97_10745), metE (KYT97_30500).
* D-Glycerate <=> 2-Phospho-D-glycerate. D-Glycerate + ATP <=> 2-Phospho-D-glycerate + ADP (R08572, EC 2.7.1.165). Catalysed by glycerate 2-kinase: KYT97_06730.
* 2-Phospho-D-glycerate <=> Phosphoenolpyruvate. 2-Phospho-D-glycerate <=> Phosphoenolpyruvate + H2O (R00658, EC 4.2.1.11). Catalysed by enolase 1/2/3: eno (KYT97_28665).
* 2-Phospho-D-glycerate <=> 3-Phospho-D-glycerate (R01518, EC 5.4.2.11). Catalysed by 2,3-bisphosphoglycerate-dependent phosphoglycerate mutase: KYT97_10510.
* Ammonia <=> L-Glutamine. L-Glutamine + H2O <=> L-Glutamate + Ammonia (R00256, EC 3.5.1.2, 6.3.5.5). Catalysed by glutaminase: glsA (KYT97_01725); carbamoyl-phosphate synthase large subunit: carB; carbamoyl-phosphate synthase small subunit: carA; phosphoribosylformylglycinamidine synthase subunit PurQ / glutaminase: purQ (KYT97_24860).
* L-Proline <=> (S)-1-Pyrroline-5-carboxylate. L-Proline + NAD+ <=> (S)-1-Pyrroline-5-carboxylate + NADH + H+ (R01248, EC 1.5.1.2). Catalysed by pyrroline-5-carboxylate reductase: proC (KYT97_10445).
* L-Proline <=> (S)-1-Pyrroline-5-carboxylate. L-Proline + NADP+ <=> (S)-1-Pyrroline-5-carboxylate + NADPH + H+ (R01251, EC 1.5.1.2). Catalysed by pyrroline-5-carboxylate reductase: proC.
* L-Proline <=> (S)-1-Pyrroline-5-carboxylate. L-Proline + Quinone <=> (S)-1-Pyrroline-5-carboxylate + Hydroquinone (R01253, EC 1.5.5.2). Catalysed by proline dehydrogenase: KYT97_20035, KYT97_28035.
* ATP + Glycerol <=> ADP + sn-Glycerol 3-phosphate (R00847, EC 2.7.1.30). Catalysed by glycerol kinase: glpK (KYT97_08100), glpK (KYT97_29975).
* Links sn-Glycerol 3-phosphate and Glycerol. sn-Glycerol 3-phosphate + H2O <=> Glycerol + Orthophosphate (R00841, EC 3.1.3.21). Catalysed by glycerol-1-phosphatase: KYT97_05040.
* Links 1-Acylglycerol and Glycerol. 1-Acylglycerol + H2O <=> Glycerol + Fatty acid (R01351, EC 3.1.1.23). Catalysed by acylglycerol lipase: KYT97_16760.
* Links D-Glyceraldehyde and D-Glycerate. D-Glyceraldehyde + NAD+ + H2O <=> D-Glycerate + NADH + H+ (R01752, EC 1.2.1.3). Catalysed by aldehyde dehydrogenase (NAD+): KYT97_04405, KYT97_05675, KYT97_06140, KYT97_13475, KYT97_15385, KYT97_15430, KYT97_15790, KYT97_22195, KYT97_23215, KYT97_23610, KYT97_23780.
* CDP-diacylglycerol <=> Phosphatidylserine. CDP-diacylglycerol + L-Serine <=> CMP + Phosphatidylserine (R01800, EC 2.7.8.8). Catalysed by CDP-diacylglycerol---serine O-phosphatidyltransferase: KYT97_11030.
* Phosphatidylserine <=> Phosphatidylethanolamine. Phosphatidylserine <=> Phosphatidylethanolamine + CO2 (R02055, EC 4.1.1.65). Catalysed by phosphatidylserine decarboxylase: KYT97_11025.
* Phosphatidate <=> CDP-diacylglycerol. CTP + Phosphatidate <=> Diphosphate + CDP-diacylglycerol (R01799, EC 2.7.7.41). Catalysed by phosphatidate cytidylyltransferase: KYT97_00340.
* Phosphatidate <=> 1-Acyl-sn-glycerol 3-phosphate. Phosphatidate + CoA <=> 1-Acyl-sn-glycerol 3-phosphate + Acyl-CoA (R02241, EC 2.3.1.51). Catalysed by 1-acyl-sn-glycerol-3-phosphate acyltransferase: KYT97_06600, KYT97_11570.
* 1,2-Diacyl-sn-glycerol <=> Phosphatidate. ATP + 1,2-Diacyl-sn-glycerol <=> ADP + Phosphatidate (R02240, EC 2.7.1.107). Catalysed by diacylglycerol kinase (ATP): KYT97_23560.
* Links Triacylglycerol and 1,2-Diacyl-sn-glycerol. Triacylglycerol + CoA <=> 1,2-Diacyl-sn-glycerol + Acyl-CoA (R02251, EC 2.3.1.20). Catalysed by wax synthase / diacylglycerol O-acyltransferase: KYT97_01780, KYT97_07680, KYT97_10465, KYT97_23535; diacylglycerol O-acyltransferase / trehalose O-mycolyltransferase / mycolyltransferase Ag85: KYT97_06850, KYT97_20685.
* ADP <=> ATP. ATP + NDP <=> ADP + Nucleoside triphosphate (R00331, EC 2.7.4.6). Catalysed by nucleoside-diphosphate kinase: ndk (KYT97_26110).
* L-Glutamate 5-semialdehyde <=> L-Glutamyl 5-phosphate. L-Glutamate 5-semialdehyde + Orthophosphate + NADP+ <=> L-Glutamyl 5-phosphate + NADPH + H+ (R03313, EC 1.2.1.41). Catalysed by glutamate-5-semialdehyde dehydrogenase: KYT97_25990.
* N-Acetyl-L-glutamate 5-semialdehyde <=> N-Acetyl-L-glutamate 5-phosphate. N-Acetyl-L-glutamate 5-semialdehyde + Orthophosphate + NADP+ <=> N-Acetyl-L-glutamate 5-phosphate + NADPH + H+ (R03443, EC 1.2.1.38). Catalysed by N-acetyl-gamma-glutamyl-phosphate reductase: argC (KYT97_05135).
* S-Adenosylmethioninamine + Putrescine <=> Spermidine. S-Adenosylmethioninamine + Putrescine <=> 5'-Methylthioadenosine + Spermidine (R01920, EC 2.5.1.16). Catalysed by spermidine synthase: KYT97_16160.
* sn-Glycerol 3-phosphate <=> Glycerone phosphate. sn-Glycerol 3-phosphate + NAD+ <=> Glycerone phosphate + NADH + H+ (R00842, EC 1.1.1.94). Catalysed by glycerol-3-phosphate dehydrogenase (NAD(P)+): KYT97_00020, KYT97_16810.
* sn-Glycerol 3-phosphate <=> Glycerone phosphate. sn-Glycerol 3-phosphate + NADP+ <=> Glycerone phosphate + NADPH + H+ (R00844, EC 1.1.1.94). Catalysed by glycerol-3-phosphate dehydrogenase (NAD(P)+): KYT97_00020, KYT97_16810.
